Butanoate metabolism in an organism or community that the file does not name
Subsystem of Arthrobacter_CORRECTED (javiersolerasanchez/TFG_MicrobialCommunity), a genome-scale metabolic model of an organism or community that the file does not name. It holds 7 reactions and 1 gene.
The model file names no subsystems; reactions are grouped by the subsystem or pathway that their identifiers have in BiGG, VMH, KEGG or MetaCyc, so a group may be only a fragment of its pathway.

- ATP + CoA + H+ + Acetoacetate → PPi + AMP + Acetoacetyl-CoA in the cytosol_0. Acetoacetate:CoA ligase (AMP-forming) (EC 6.2.1.16), encoded by kb|g.684.peg.2904.
- H2O [cytosol_0] + Glutaconyl-1-CoA [cytosol] ⇌ 2-Hydroxyglutaryl-CoA [cytosol]. rxn02768 (EC 4.2.1.-, 4.2.1.167), no gene assigned.
- NAD [cytosol_0] + (S,S)-2,3-Butanediol [cytosol] ⇌ NADH [cytosol_0] + H+ [cytosol_0] + ACTN [cytosol]. Reaction Added from: gene association: original name:(S,S)-Butane-2,3-diol:NAD+ oxidoreductase added from:Arthrobacter_aurescens_TC1_SEED_model (EC 1.1.1.76), no gene assigned.
- NADH [cytosol_0] + H+ [cytosol_0] + Butanal [cytosol_0] ⇌ NAD [cytosol_0] + n-Butanol [cytosol]. rxn02527 (EC 1.1.1.-), no gene assigned.
- NADPH [cytosol_0] + H+ [cytosol_0] + Butanal [cytosol_0] ⇌ NADP [cytosol_0] + n-Butanol [cytosol]. rxn02528 (EC 1.1.1.-), no gene assigned.
- H2O [cytosol_0] + NAD [cytosol_0] + 3-Butyn-1-al [cytosol] → NADH [cytosol_0] + 2 H+ [cytosol_0] + 3-Butynoate [cytosol]. Reaction Added from: gene association: original name:3-Butyn-1-al:NAD+ oxidoreductase added from:Arthrobacter_aurescens_TC1_SEED_model (EC 1.2.1.3), no gene assigned.
- H2O [cytosol_0] + Poly-beta-hydroxybutyrate [cytosol] ⇌ H+ [cytosol_0] + (R)-3-((R)-3-Hydroxybutanoyloxy)butanoate [cytosol] + ((R)-3-Hydroxybutanoyl)(n-2) [cytosol]. rxn06858 (EC 3.1.1.75), no gene assigned.